Halomonas_elongata_ModelV4 (EnuhBlaise/Halomonas-elongata-Genome-Scale-Model): Histidine metabolism
Organism: Halomonas elongata
14 reactions and 18 genes.
The model file names no subsystems; reactions are grouped by the subsystem or pathway that their identifiers have in BiGG, VMH, KEGG or MetaCyc, so a group may be only a fragment of its pathway.

1. Phosphoribosylpyrophosphate synthetase, EC 2.7.6.1
   ATP + Alpha-D-Ribose 5-phosphate <-> AMP + H+ + 5-Phospho-alpha-D-ribose 1-diphosphate  (cytosol)
   Genes: fig_6666666_879901_peg_3716

2. ATP phosphoribosyltransferase, EC 2.4.2.17
   ATP + 5-Phospho-alpha-D-ribose 1-diphosphate -> Diphosphate + 1-(5-Phosphoribosyl)-ATP  (cytosol)
   Genes: fig_6666666_879901_peg_3654

3. Phosphoribosyl-ATP pyrophosphatase, EC 3.6.1.31
   H2O + 1-(5-Phosphoribosyl)-ATP -> H+ + Diphosphate + 1-(5-Phosphoribosyl)-AMP  (cytosol)
   Genes: fig_6666666_879901_peg_1761

4. Phosphoribosyl-AMP cyclohydrolase, EC 3.5.4.19
   H2O + 1-(5-Phosphoribosyl)-AMP -> 1-(5-Phosphoribosyl)-5-[(5-phosphoribosylamino)methylideneamino]imidazole-4-carboxamide  (cytosol)
   Genes: fig_6666666_879901_peg_211

5. 1-(5-phosphoribosyl)-5-[(5-phosphoribosylamino)methylideneamino)imidazole-4-carboxamide isomerase, EC 5.3.1.16
   1-(5-Phosphoribosyl)-5-[(5-phosphoribosylamino)methylideneamino]imidazole-4-carboxamide <-> 5-[(5-phospho-1-deoxyribulos-1-ylamino)methylideneamino]-1-(5-phosphoribosyl)imidazole-4-carboxamide  (cytosol)
   Genes: fig_6666666_879901_peg_3345

6. Imidazole-glycerol-3-phosphate synthase, EC 4.1.3.-
   L-Glutamine + 5-[(5-phospho-1-deoxyribulos-1-ylamino)methylideneamino]-1-(5-phosphoribosyl)imidazole-4-carboxamide -> 5-Amino-1-(5-Phospho-D-ribosyl)imidazole-4-carboxamide + D-erythro-1-(Imidazol-4-yl)glycerol 3-phosphate + L-Glutamate + H+  (cytosol)
   Genes: fig_6666666_879901_peg_3344 and fig_6666666_879901_peg_3346

7. Imidazoleglycerol-phosphate dehydratase, EC 4.2.1.19
   D-erythro-1-(Imidazol-4-yl)glycerol 3-phosphate -> H2O + 3-(Imidazol-4-yl)-2-oxopropyl phosphate  (cytosol)
   Genes: fig_6666666_879901_peg_3347

8. Histidinol-phosphate transaminase, EC 2.6.1.9
   L-Glutamate + 3-(Imidazol-4-yl)-2-oxopropyl phosphate -> 2-Oxoglutarate + L-Histidinol phosphate  (cytosol)
   Genes: fig_6666666_879901_peg_1624 or fig_6666666_879901_peg_1942

9. Histidinol-phosphatase, EC 3.1.3.15
   H2O + L-Histidinol phosphate -> L-Histidinol + Phosphate  (cytosol)
   Genes: fig_6666666_879901_peg_2887 or fig_6666666_879901_peg_712

10. Histidinol dehydrogenase, EC 1.1.1.23
   H2O + L-Histidinol + 2 NAD+ -> 3 H+ + L-Histidine + 2 NADH  (cytosol)
   Genes: fig_6666666_879901_peg_3653

11. Histidase r, EC 4.3.1.3
   L-Histidine -> Ammonium + Urocanate  (cytosol)
   Genes: fig_6666666_879901_peg_1132 or fig_6666666_879901_peg_351

12. Urocanase, EC 4.2.1.49
   H2O + Urocanate -> 4-Imidazolone-5-propanoate  (cytosol)
   Genes: fig_6666666_879901_peg_350

13. Imidazolonepropionase, EC 3.5.2.7
   H2O + 4-Imidazolone-5-propanoate -> H+ + N-Formimidoyl-L-glutamate  (cytosol)
   Genes: fig_6666666_879901_peg_348

14. Formimidoylglutamase, EC 3.5.3.8
   H+ + H2O + N-Formimidoyl-L-glutamate -> L-Glutamate + Formamide  (cytosol)
   Genes: fig_6666666_879901_peg_349